# Inositol phosphate metabolism - Arthrobacter sp. YC-RL1
KEGG pathway ary00562
Organism: Arthrobacter sp. YC-RL1 (Prokaryotes > Bacteria > Actinomycetota > Arthrobacter)
Genes are placed on KEGG's reference pathway by orthology. The organism may not use every step.
Class: Metabolism > Carbohydrate metabolism

[Reactions]
* 1D-myo-Inositol 3-phosphate => myo-Inositol. 1D-myo-Inositol 3-phosphate + H2O <=> myo-Inositol + Orthophosphate (R01187, EC 3.1.3.25). Catalysed by myo-inositol-1(or 4)-monophosphatase: ATC04_13815, ATC04_15145.
* Inositol 1-phosphate => myo-Inositol. Inositol 1-phosphate + H2O <=> myo-Inositol + Orthophosphate (R01185, EC 3.1.3.25). Catalysed by myo-inositol-1(or 4)-monophosphatase: ATC04_13815, ATC04_15145.
* 3-Oxopropanoate => Acetyl-CoA. 3-Oxopropanoate + CoA + NAD+ <=> Acetyl-CoA + CO2 + NADH + H+ (R00705, EC 1.2.1.18, 1.2.1.27). Catalysed by malonate-semialdehyde dehydrogenase (acetylating) / methylmalonate-semialdehyde dehydrogenase: ATC04_04640.
* 3-Oxopropanoate => Acetyl-CoA. 3-Oxopropanoate + CoA + NADP+ <=> Acetyl-CoA + CO2 + NADPH + H+ (R00706, EC 1.2.1.18). Catalysed by malonate-semialdehyde dehydrogenase (acetylating) / methylmalonate-semialdehyde dehydrogenase: ATC04_04640.
* Glycerone phosphate => D-Glyceraldehyde 3-phosphate. D-Glyceraldehyde 3-phosphate <=> Glycerone phosphate (R01015, EC 5.3.1.1). Catalysed by triosephosphate isomerase (TIM): ATC04_08215.
* myo-Inositol 4-phosphate => myo-Inositol. myo-Inositol 4-phosphate + H2O <=> myo-Inositol + Orthophosphate (R01186, EC 3.1.3.25). Catalysed by myo-inositol-1(or 4)-monophosphatase: ATC04_13815, ATC04_15145.
* D-Glucose 6-phosphate <=> 1D-myo-Inositol 3-phosphate (R07324, EC 5.5.1.4). Catalysed by myo-inositol-1-phosphate synthase: ATC04_00720.
